# Terpenoid backbone biosynthesis - Acinetobacter sp. Tol 5
KEGG pathway aciz00900
Organism: Acinetobacter sp. Tol 5 (Prokaryotes > Bacteria > other Gammaproteobacteria > Acinetobacter)
The steps and any description are KEGG's general ones. This genome's genes are matched to them by orthology.
Class: Metabolism > Metabolism of terpenoids and polyketides

Terpenoids, also known as isoprenoids, are a large class of natural products consisting of isoprene (C5) units. There are two biosynthetic pathways, the mevalonate pathway and the non-mevalonate pathway or the MEP/DOXP pathway, for the terpenoid building blocks: isopentenyl diphosphate (IPP) and dimethylallyl diphosphate (DMAPP). The action of prenyltransferases then generates higher-order building blocks: geranyl diphosphate (GPP), farsenyl diphosphate (FPP), and geranylgeranyl diphosphate (GGPP), which are the precursors of monoterpenoids (C10), sesquiterpenoids (C15), and diterpenoids (C20), respectively. Condensation of these building blocks gives rise to the precursors of sterols (C30) and carotenoids (C40). The MEP/DOXP pathway is absent in higher animals and fungi, but in green plants the MEP/DOXP and mevalonate pathways co-exist in separate cellular compartments. The MEP/DOXP pathway, operating in the plastids, is responsible for the formation of essential oil monoterpenes and linalyl acetate, some sesquiterpenes, diterpenes, and carotenoids and phytol. The mevalonate pathway, operating in the cytosol, gives rise to triterpenes, sterols, and most sesquiterpenes.

## C5 isoprenoid biosynthesis, non-mevalonate pathway (module M00096, partly present)
1) D-Glyceraldehyde 3-phosphate + Pyruvate <=> 1-Deoxy-D-xylulose 5-phosphate. Pyruvate + D-Glyceraldehyde 3-phosphate <=> 1-Deoxy-D-xylulose 5-phosphate + CO2 (R05636, EC 2.2.1.7). Catalysed by 1-deoxy-D-xylulose-5-phosphate synthase: dxs (TOL5_38100).
2) 1-Deoxy-D-xylulose 5-phosphate => 2-C-Methyl-D-erythritol 4-phosphate. 2-C-Methyl-D-erythritol 4-phosphate + NADP+ <=> 1-Deoxy-D-xylulose 5-phosphate + NADPH + H+ (R05688, EC 1.1.1.267). Catalysed by 1-deoxy-D-xylulose-5-phosphate reductoisomerase: dxr (TOL5_18550).
3) 2-C-Methyl-D-erythritol 4-phosphate => 4-(Cytidine 5'-diphospho)-2-C-methyl-D-erythritol. Reaction R05633. No gene is listed for this step.
4) 4-(Cytidine 5'-diphospho)-2-C-methyl-D-erythritol => 2-Phospho-4-(cytidine 5'-diphospho)-2-C-methyl-D-erythritol. 4-(Cytidine 5'-diphospho)-2-C-methyl-D-erythritol + ATP <=> 2-Phospho-4-(cytidine 5'-diphospho)-2-C-methyl-D-erythritol + ADP (R05634, EC 2.7.1.148). Catalysed by 4-diphosphocytidyl-2-C-methyl-D-erythritol kinase: ispE (TOL5_32200).
5) 2-Phospho-4-(cytidine 5'-diphospho)-2-C-methyl-D-erythritol => 2-C-Methyl-D-erythritol 2,4-cyclodiphosphate. 2-Phospho-4-(cytidine 5'-diphospho)-2-C-methyl-D-erythritol <=> 2-C-Methyl-D-erythritol 2,4-cyclodiphosphate + CMP (R05637, EC 4.6.1.12). Catalysed by 2-C-methyl-D-erythritol 2,4-cyclodiphosphate synthase: ispF (TOL5_22400).
6) 2-C-Methyl-D-erythritol 2,4-cyclodiphosphate => 1-Hydroxy-2-methyl-2-butenyl 4-diphosphate. 2-C-Methyl-D-erythritol 2,4-cyclodiphosphate + 2 Reduced ferredoxin <=> 1-Hydroxy-2-methyl-2-butenyl 4-diphosphate + H2O + 2 Oxidized ferredoxin (R08689, EC 1.17.7.1). Catalysed by (E)-4-hydroxy-3-methylbut-2-enyl-diphosphate synthase: ispG (TOL5_36640). Alternatively: 1-Hydroxy-2-methyl-2-butenyl 4-diphosphate + H2O + Oxidized flavodoxin <=> 2-C-Methyl-D-erythritol 2,4-cyclodiphosphate + Reduced flavodoxin (R10859, EC 1.17.7.3). Catalysed by (E)-4-hydroxy-3-methylbut-2-enyl-diphosphate synthase: ispG.
7) 1-Hydroxy-2-methyl-2-butenyl 4-diphosphate => Isopentenyl diphosphate. 1-Hydroxy-2-methyl-2-butenyl 4-diphosphate + 2 Reduced ferredoxin + 2 H+ <=> Isopentenyl diphosphate + 2 Oxidized ferredoxin + H2O (R05884, EC 1.17.7.4). Catalysed by 4-hydroxy-3-methylbut-2-en-1-yl diphosphate reductase: ispH (TOL5_03550).
8) Isopentenyl diphosphate <=> Dimethylallyl diphosphate. Reaction R01123. No gene is listed for this step.

## C10-C20 isoprenoid biosynthesis, bacteria (module M00364, partly present)
1) Dimethylallyl diphosphate + Isopentenyl diphosphate => Geranyl diphosphate. Dimethylallyl diphosphate + Isopentenyl diphosphate <=> Diphosphate + Geranyl diphosphate (R01658, EC 2.5.1.1). Catalysed by farnesyl diphosphate synthase: ispA (TOL5_32870).
2) Geranyl diphosphate + Isopentenyl diphosphate => trans,trans-Farnesyl diphosphate. Geranyl diphosphate + Isopentenyl diphosphate <=> Diphosphate + trans,trans-Farnesyl diphosphate (R02003, EC 2.5.1.10). Catalysed by farnesyl diphosphate synthase: ispA.
3) trans,trans-Farnesyl diphosphate + Isopentenyl diphosphate => Geranylgeranyl diphosphate. Reaction R02061. No gene is listed for this step.

## Further reactions
- Acetyl-CoA <=> Acetoacetyl-CoA. 2 Acetyl-CoA <=> CoA + Acetoacetyl-CoA (R00238, EC 2.3.1.9). Catalysed by acetyl-CoA C-acetyltransferase: paaJ_1 (TOL5_06120), atoB_1 (TOL5_08080), atoB_2 (TOL5_15750), fadI (TOL5_17530).
- 1-Hydroxy-2-methyl-2-butenyl 4-diphosphate => Dimethylallyl diphosphate. Dimethylallyl diphosphate + 2 Oxidized ferredoxin + H2O <=> 1-Hydroxy-2-methyl-2-butenyl 4-diphosphate + 2 Reduced ferredoxin + 2 H+ (R08210, EC 1.17.7.4). Catalysed by 4-hydroxy-3-methylbut-2-en-1-yl diphosphate reductase: ispH.
- trans,trans-Farnesyl diphosphate => di-trans,poly-cis-Undecaprenyl diphosphate. trans,trans-Farnesyl diphosphate + 8 Isopentenyl diphosphate <=> di-trans,poly-cis-Undecaprenyl diphosphate + 8 Diphosphate (R06447, EC 2.5.1.31). Catalysed by undecaprenyl diphosphate synthase: ispU (TOL5_18530).
- trans,trans-Farnesyl diphosphate => all-trans-Octaprenyl diphosphate. trans,trans-Farnesyl diphosphate + 5 Isopentenyl diphosphate <=> all-trans-Octaprenyl diphosphate + 5 Diphosphate (R09248, EC 2.5.1.90). Catalysed by octaprenyl-diphosphate synthase: ispB (TOL5_32540).
